Lysine biosynthesis in Eubacterium eligens (strain ATCC 27750 / VPI C15-48)
Subsystem of Path2Models BMID000000141288, a genome-scale metabolic model of Eubacterium eligens (strain ATCC 27750 / VPI C15-48). It holds 16 reactions and 26 genes.
The model assigns no subsystems; reactions are grouped by the KEGG pathway of their KEGG reaction, so a group may be only a fragment of its pathway. Arrows are two-way because the pipeline did not curate directions.

1. ATP:L-aspartate 4-phosphotransferase (MNXR861_i), EC 2.7.2.4
   ATP + L-aspartate(1-) <-> 4-phosphonato-L-aspartic acid(2-) + ADP  (intracellular)
   Genes: EUBELI_RS01805 [EUBELI_00371] or MetaCyc_GH1N_371_MONOMER

2. L-Aspartate-4-semialdehyde:NADP+ oxidoreductase (phosphorylating) (MNXR832_i), EC 1.2.1.11
   H(+) + 4-phosphonato-L-aspartic acid(2-) + NADPH <-> L-aspartate 4-semialdehyde + NADP(+) + phosphate  (intracellular)
   Genes: asd [EUBELI_01248] or MetaCyc_GH1N_1248_MONOMER

3. L-Homoserine:NAD+ oxidoreductase (MNXR3044_i), EC 1.1.1.3
   H(+) + NADH(2-) + L-aspartate 4-semialdehyde <-> L-homoserine zwitterion + NAD(+)  (intracellular)
   Genes: EUBELI_RS01800 [EUBELI_00370] or EUBELI_RS06960 [EUBELI_01437]

4. L-homoserine:NADP+ oxidoreductase (MNXR3045_i), EC 1.1.1.3
   H(+) + L-aspartate 4-semialdehyde + NADPH <-> L-homoserine zwitterion + NADP(+)  (intracellular)
   Genes: EUBELI_RS01800 [EUBELI_00370] or EUBELI_RS06960 [EUBELI_01437] or MetaCyc_GH1N_370_MONOMER or MetaCyc_GH1N_1437_MONOMER

5. 2,3,4,5-Tetrahydrodipicolinate:NADP+ oxidoreductase (MNXR1556_i), EC 1.3.1.26
   H(+) + NADPH + (S)-2,3-dihydrodipicolinate <-> (S)-2,3,4,5-tetrahydrodipicolinate(2-) + NADP(+)  (intracellular)
   Genes: dapB [EUBELI_01588]

6. LL-2,6-diaminoheptanedioate:2-oxoglutarate aminotransferase (MNXR33992_i), EC 2.6.1.83
   H(+) + H2O + (S)-2,3,4,5-tetrahydrodipicolinate(2-) + L-glutamate <-> 2-oxoglutarate + (2S,6S)-2,6-diaminopimelic acid dizwitterion  (intracellular)
   Genes: EUBELI_RS03215 [EUBELI_00672] or MetaCyc_GH1N_672_MONOMER

7. LL-2,6-Diaminoheptanedioate 2-epimerase (MNXR1432_i), EC 5.1.1.7
   (2S,6S)-2,6-diaminopimelic acid dizwitterion <-> meso-2,6-diaminopimelic acid dizwitterion  (intracellular)
   Genes: dapF [EUBELI_00433] or MetaCyc_GH1N_433_MONOMER

8. meso-2,6-diaminoheptanedioate carboxy-lyase (L-lysine-forming) (MNXR1430_i), EC 4.1.1.20
   H(+) + meso-2,6-diaminopimelic acid dizwitterion <-> CO(2) + L-lysinium(1+)  (intracellular)
   Genes: EUBELI_RS00575 [EUBELI_00115] or EUBELI_RS04585 [EUBELI_00950] or MetaCyc_GH1N_115_MONOMER or MetaCyc_GH1N_950_MONOMER

9. N6-(L-1,3-Dicarboxypropyl)-L-lysine:NAD+ oxidoreductase (L-lysine-forming) (MNXR4761_i), EC 1.5.1.7
   H2O + L-saccharopine + NAD(+) <-> H(+) + NADH(2-) + 2-oxoglutarate + L-lysinium(1+)  (intracellular)
   Genes: EUBELI_RS06895 [EUBELI_01424]

10. N-Succinyl-L-2,6-diaminoheptanedioate:2-oxoglutarate amino-transferase (MNXR32377_i), EC 2.6.1.17
   L-2-succinylamino-6-oxoheptanedioate(3-) + L-glutamate <-> N-(3-carboxylatopropionyl)-LL-2,6-diaminopimelate(2-) + 2-oxoglutarate  (intracellular)
   Genes: EUBELI_RS02870 [EUBELI_00596]

11. 2,3,4,5-Tetrahydrodipicolinate:NAD+ oxidoreductase (MNXR15595_i), EC 1.3.1.26
   H(+) + NADH(2-) + (S)-2,3-dihydrodipicolinate <-> (S)-2,3,4,5-tetrahydrodipicolinate(2-) + NAD(+)  (intracellular)
   Genes: dapB [EUBELI_01588]

12. R04336 (MNXR15641_i), EC 3.5.99.-
   H(+) + H2O + (S)-2,3,4,5-tetrahydrodipicolinate(2-) <-> (S)-2-amino-6-oxopimelate  (intracellular)

13. UDP-N-acetylmuramoyl-L-alanyl-D-glutamate:(L)-meso-2,6-diaminoheptanedioate gamma-ligase (ADP-forming) (MNXR5186_i), EC 6.3.2.13
   H(+) + UDP-N-acetylmuramoyl-L-alanyl-D-gamma-glutamyl-meso-2,6-diaminoheptanedioate(4-) + ADP + phosphate <-> ATP + meso-2,6-diaminopimelic acid dizwitterion + UDP-N-acetylmuramoyl-L-alanyl-D-glutamate(4-)  (intracellular)
   Genes: EUBELI_RS03415 [EUBELI_00713] or MetaCyc_GH1N_713_MONOMER

14. L-aspartate-4-semialdehyde hydro-lyase [adding pyruvate and cyclizing; (2S,4S)-4-hydroxy-2,3,4,5-tetrahydrodipicolinate-forming] (MNXR61396_i), EC 4.3.3.-, 4.3.3.7
   pyruvate + L-aspartate 4-semialdehyde <-> H(+) + H2O + (4S)-4-hydroxy-2,3,4,5-tetrahydro-(2S)-dipicolinate  (intracellular)
   Genes: dapA [EUBELI_01589] or MetaCyc_GH1N_1588_MONOMER

15. UDP-N-acetylmuramoyl-L-alanyl-D-glutamyl-meso-2,6-diaminoheptanedioate:D-alanyl-D-alanine ligase(ADP-forming) (MNXR5251_i), EC 6.3.2.10, 6.3.2.15
   H(+) + UDP-N-acetylmuramoyl-L-alanyl-D-glutamyl-6-carboxy-L-lysyl-D-alanyl-D-alanine + ADP + phosphate <-> UDP-N-acetylmuramoyl-L-alanyl-D-gamma-glutamyl-meso-2,6-diaminoheptanedioate(4-) + ATP + D-alanyl-D-alanine  (intracellular)
   Genes: EUBELI_RS02920 [EUBELI_00606] or MetaCyc_GH1N_606_MONOMER

16. 2-Hydroxybutane-1,2,4-tricarboxylate hydro-lyase (MNXR3441_i), EC 4.2.1.114, 4.2.1.36, 4.2.1.79
   H2O + but-1-ene-1,2,4-tricarboxylate <-> (2R)-homocitrate  (intracellular)
   Genes: EUBELI_RS09495 [EUBELI_01974]

Genes: EUBELI_RS01805, MetaCyc_GH1N_371_MONOMER, asd, MetaCyc_GH1N_1248_MONOMER, EUBELI_RS01800, EUBELI_RS06960, MetaCyc_GH1N_370_MONOMER, MetaCyc_GH1N_1437_MONOMER, EUBELI_RS03215, MetaCyc_GH1N_672_MONOMER, EUBELI_RS02920, MetaCyc_GH1N_606_MONOMER, dapA, MetaCyc_GH1N_1588_MONOMER, dapB, EUBELI_RS02870, dapF, MetaCyc_GH1N_433_MONOMER, EUBELI_RS00575, EUBELI_RS04585, MetaCyc_GH1N_115_MONOMER, MetaCyc_GH1N_950_MONOMER, EUBELI_RS06895, EUBELI_RS03415, MetaCyc_GH1N_713_MONOMER, EUBELI_RS09495